Reactions with no subsystem in an organism that the file does not name (part 5 of 9)
Subsystem of Published model iWV1314, a genome-scale metabolic model of an organism that the file does not name. It holds 1868 reactions and 1206 genes.

reaction | equation | compartment | EC | gene rule | PMID
r1454: Sterol C-22 desaturase | 5,7,24(28)-ergostatrienol_C28H45O + NADPH_C21H30N7O17P3 + oxygen => 5,7,22,24(28)-ergostatetraenol_C28H42O + NADP(+)_C21H28N7O17P3 | cytosol | - | AO090003000954 | -
r1455: c-24(28) sterol reductase | 5,7,22,24(28)-ergostatetraenol_C28H42O + NADPH_C21H30N7O17P3 => ergosterol_C28H44O + NADP(+)_C21H28N7O17P3 | cytosol | - | AO090012000966 | -
r1196: 3-oxoacyl-[acyl-carrier-protein] reductase | 3-oxohexanoyl-[acp]_C6H9O2SR + NADPH_C21H30N7O17P3 <=> 3-hydroxyhexanoyl-[acp]_C6H11O2SR + NADP(+)_C21H28N7O17P3 | cytosol | - | AO090023000924 and AO090023000082 and AO090003000520 and AO090005000145 and AO090010000429 and AO090011000370 | -
r1197: Acetyl coenzyme A-acyl-carrier-protein transacylase | 3-hydroxyhexanoyl-[acp]_C6H11O2SR <=> trans-hex-2-enoyl-[acp]_C6H9OSR + H2O_H2O | cytosol | - | AO090124000084 | -
r1198: Acetyl coenzyme A-acyl-carrier-protein transacylase | 3-hydroxyhexanoyl-[acp]_C6H11O2SR <=> trans-hex-2-enoyl-[acp]_C6H9OSR + H2O_H2O | cytosol | - | AO090011000040 | -
r1199: Acetyl coenzyme A-acyl-carrier-protein transacylase | trans-hex-2-enoyl-[acp]_C6H9OSR + NADPH_C21H30N7O17P3 <=> hexanoyl-[acp]_C6H11OSR + NADP(+)_C21H28N7O17P3 | cytosol | - | AO090124000084 | -
r1200: Acetyl coenzyme A-acyl-carrier-protein transacylase | trans-hex-2-enoyl-[acp]_C6H9OSR + NADPH_C21H30N7O17P3 <=> hexanoyl-[acp]_C6H11OSR + NADP(+)_C21H28N7O17P3 | cytosol | - | AO090011000040 | -
r1202: 3-oxoacyl-[acyl-carrier-protein] synthase I | hexanoyl-[acp]_C6H11OSR + malonyl-[acp]_C3H3O3SR => acyl-carrier protein_HSR + 3-oxooctanoyl-[acp]_C8H13O2SR + CO2_CO2 | cytosol | - | AO090001000695 | -
r1616: Triacylglycerol lipase | acyl-carrier protein_HSR + H2O_H2O + triglycerides_C6H5O6R3 => acyl-[acp]_C3H4OSR2 + diglycerides_C5H6O5R2 | cytosol | - | AO090011000353 | -
r1895: Free fatty acid formation | acyl-[acp]_C3H4OSR2 => acyl-carrier protein_HSR + free fatty acids | cytosol | - | - | -
r1617: Triacylglycerol lipase | acyl-carrier protein_HSR + H2O_H2O + triglycerides_C6H5O6R3 => acyl-[acp]_C3H4OSR2 + diglycerides_C5H6O5R2 | cytosol | - | AO090701000542 | -
r1588: Diacylglycerol O-acyltransferase | 0.471 palmitoyl-[acp]_C16H31OSR + 0.0242 hexadecenoyl-[acp]_C16H29OSR + 0.1535 stearoyl-[acp]_C18H35OSR + 0.5328 oleoyl-[acp]_C18H33OSR + 2.3362 linolenoyl-[acp]_C18H29OSR + 0.1499 octadecatrienoyl-[acp]_C18H29OSR + diglycerides_C5H6O5R2 => acyl-carrier protein_HSR + triglycerides_C6H5O6R3 | cytosol | - | AO090011000863 | -
r1618: Triacylglycerol lipase | acyl-carrier protein_HSR + H2O_H2O + triglycerides_C6H5O6R3 => acyl-[acp]_C3H4OSR2 + diglycerides_C5H6O5R2 | cytosol | - | AO090012000766 | -
r1602: Triacylglycerol lipase | diglycerides_C5H6O5R2 + H2O_H2O => 0.471 palmitoyl-[acp]_C16H31OSR + 0.0242 hexadecenoyl-[acp]_C16H29OSR + 0.1535 stearoyl-[acp]_C18H35OSR + 0.5328 oleoyl-[acp]_C18H33OSR + 2.3362 linolenoyl-[acp]_C18H29OSR + 0.1499 octadecatrienoyl-[acp]_C18H29OSR + 1-monoglycerides_C4H7O4R | cytosol | - | AO090011000353 | -
r1234: Acetyl coenzyme A-acyl-carrier-protein transacylase | trans-hexadec-2-enoyl-[acp]_C16H29OSR + NADPH_C21H30N7O17P3 <=> palmitoyl-[acp]_C16H31OSR + NADP(+)_C21H28N7O17P3 | cytosol | - | AO090124000084 | -
r1235: Acetyl coenzyme A-acyl-carrier-protein transacylase | trans-hexadec-2-enoyl-[acp]_C16H29OSR + NADPH_C21H30N7O17P3 <=> palmitoyl-[acp]_C16H31OSR + NADP(+)_C21H28N7O17P3 | cytosol | - | AO090011000040 | -
r1237: 3-oxoacyl-[acyl-carrier-protein] synthase I | palmitoyl-[acp]_C16H31OSR + malonyl-[acp]_C3H3O3SR => acyl-carrier protein_HSR + 3-oxostearoyl-[acp]_C18H33O2SR + CO2_CO2 | cytosol | - | AO090001000695 | -
r1619: Triacylglycerol lipase | acyl-carrier protein_HSR + H2O_H2O + triglycerides_C6H5O6R3 => acyl-[acp]_C3H4OSR2 + diglycerides_C5H6O5R2 | cytosol | - | AO090102000588 | -
r1603: Triacylglycerol lipase | diglycerides_C5H6O5R2 + H2O_H2O => 0.471 palmitoyl-[acp]_C16H31OSR + 0.0242 hexadecenoyl-[acp]_C16H29OSR + 0.1535 stearoyl-[acp]_C18H35OSR + 0.5328 oleoyl-[acp]_C18H33OSR + 2.3362 linolenoyl-[acp]_C18H29OSR + 0.1499 octadecatrienoyl-[acp]_C18H29OSR + 1-monoglycerides_C4H7O4R | cytosol | - | AO090701000542 | -
r1243: Fatty-acid synthase | palmitoyl-[acp]_C16H31OSR + malonyl-[acp]_C3H3O3SR + 2 NADPH_C21H30N7O17P3 => acyl-carrier protein_HSR + stearoyl-[acp]_C18H35OSR + CO2_CO2 + H2O_H2O + 2 NADP(+)_C21H28N7O17P3 | cytosol | - | AO090010000107 and AO090010000171 and AO090026000012 and AO090124000083 and AO090010000156 and AO090011000040 and AO090124000084 and AO090011000046 | -
r1620: Triacylglycerol lipase | acyl-carrier protein_HSR + H2O_H2O + triglycerides_C6H5O6R3 => acyl-[acp]_C3H4OSR2 + diglycerides_C5H6O5R2 | cytosol | - | AO090005000837 | -
r1604: Triacylglycerol lipase | diglycerides_C5H6O5R2 + H2O_H2O => 0.471 palmitoyl-[acp]_C16H31OSR + 0.0242 hexadecenoyl-[acp]_C16H29OSR + 0.1535 stearoyl-[acp]_C18H35OSR + 0.5328 oleoyl-[acp]_C18H33OSR + 2.3362 linolenoyl-[acp]_C18H29OSR + 0.1499 octadecatrienoyl-[acp]_C18H29OSR + 1-monoglycerides_C4H7O4R | cytosol | - | AO090012000766 | -
r1251: Stearoyl-CoA 9-desaturase | palmitoyl-[acp]_C16H31OSR + NADH_C21H29N7O14P2 + oxygen => hexadecenoyl-[acp]_C16H29OSR + 2 H2O_H2O + NAD(+)_C21H27N7O14P2 | cytosol | - | AO090005000456 | -
r1255: Oleate delta-12 desaturase | hexadecenoyl-[acp]_C16H29OSR + NADH_C21H29N7O14P2 + oxygen => hexadecadienoyl-[acp]_C16H27OSR + 2 H2O_H2O + NAD(+)_C21H27N7O14P2 | cytosol | - | AO090001000224 | -
r1273: Acetyl coenzyme A-acyl-carrier-protein transacylase | hexadecadienoyl-[acp]_C16H27OSR + H2O_H2O => acyl-carrier protein_HSR + hexadecadienoate_C16H27O2 | cytosol | - | AO090124000084 | -
r1621: Triacylglycerol lipase | acyl-carrier protein_HSR + H2O_H2O + triglycerides_C6H5O6R3 => acyl-[acp]_C3H4OSR2 + diglycerides_C5H6O5R2 | cytosol | - | AO090026000395 | -
r1605: Triacylglycerol lipase | diglycerides_C5H6O5R2 + H2O_H2O => 0.471 palmitoyl-[acp]_C16H31OSR + 0.0242 hexadecenoyl-[acp]_C16H29OSR + 0.1535 stearoyl-[acp]_C18H35OSR + 0.5328 oleoyl-[acp]_C18H33OSR + 2.3362 linolenoyl-[acp]_C18H29OSR + 0.1499 octadecatrienoyl-[acp]_C18H29OSR + 1-monoglycerides_C4H7O4R | cytosol | - | AO090102000588 | -
r1252: Stearoyl-CoA 9-desaturase | palmitoyl-[acp]_C16H31OSR + NADH_C21H29N7O14P2 + oxygen => hexadecenoyl-[acp]_C16H29OSR + 2 H2O_H2O + NAD(+)_C21H27N7O14P2 | cytosol | - | AO090102000339 | -
r1256: Oleate delta-12 desaturase | hexadecenoyl-[acp]_C16H29OSR + NADH_C21H29N7O14P2 + oxygen => hexadecadienoyl-[acp]_C16H27OSR + 2 H2O_H2O + NAD(+)_C21H27N7O14P2 | cytosol | - | AO090010000714 | -
r1274: Acetyl coenzyme A-acyl-carrier-protein transacylase | hexadecadienoyl-[acp]_C16H27OSR + H2O_H2O => acyl-carrier protein_HSR + hexadecadienoate_C16H27O2 | cytosol | - | AO090011000040 | -
r1622: Triacylglycerol lipase | acyl-carrier protein_HSR + H2O_H2O + triglycerides_C6H5O6R3 => acyl-[acp]_C3H4OSR2 + diglycerides_C5H6O5R2 | cytosol | - | AO090120000164 | -
r1606: Triacylglycerol lipase | diglycerides_C5H6O5R2 + H2O_H2O => 0.471 palmitoyl-[acp]_C16H31OSR + 0.0242 hexadecenoyl-[acp]_C16H29OSR + 0.1535 stearoyl-[acp]_C18H35OSR + 0.5328 oleoyl-[acp]_C18H33OSR + 2.3362 linolenoyl-[acp]_C18H29OSR + 0.1499 octadecatrienoyl-[acp]_C18H29OSR + 1-monoglycerides_C4H7O4R | cytosol | - | AO090005000837 | -
r1253: Stearoyl-CoA 9-desaturase | palmitoyl-[acp]_C16H31OSR + NADH_C21H29N7O14P2 + oxygen => hexadecenoyl-[acp]_C16H29OSR + 2 H2O_H2O + NAD(+)_C21H27N7O14P2 | cytosol | - | AO090026000799 | -
r1271: Acetyl coenzyme A-acyl-carrier-protein transacylase | hexadecenoyl-[acp]_C16H29OSR + H2O_H2O => acyl-carrier protein_HSR + hexadecenoate_C16H29O2 | cytosol | - | AO090124000084 | -
r1623: Triacylglycerol lipase | acyl-carrier protein_HSR + H2O_H2O + triglycerides_C6H5O6R3 => acyl-[acp]_C3H4OSR2 + diglycerides_C5H6O5R2 | cytosol | - | AO090003001432 | -
r1607: Triacylglycerol lipase | diglycerides_C5H6O5R2 + H2O_H2O => 0.471 palmitoyl-[acp]_C16H31OSR + 0.0242 hexadecenoyl-[acp]_C16H29OSR + 0.1535 stearoyl-[acp]_C18H35OSR + 0.5328 oleoyl-[acp]_C18H33OSR + 2.3362 linolenoyl-[acp]_C18H29OSR + 0.1499 octadecatrienoyl-[acp]_C18H29OSR + 1-monoglycerides_C4H7O4R | cytosol | - | AO090026000395 | -
r1254: Stearoyl-CoA 9-desaturase | palmitoyl-[acp]_C16H31OSR + NADH_C21H29N7O14P2 + oxygen => hexadecenoyl-[acp]_C16H29OSR + 2 H2O_H2O + NAD(+)_C21H27N7O14P2 | cytosol | - | AO090103000283 | -
r1272: Acetyl coenzyme A-acyl-carrier-protein transacylase | hexadecenoyl-[acp]_C16H29OSR + H2O_H2O => acyl-carrier protein_HSR + hexadecenoate_C16H29O2 | cytosol | - | AO090011000040 | -
r1624: Triacylglycerol lipase | acyl-carrier protein_HSR + H2O_H2O + triglycerides_C6H5O6R3 => acyl-[acp]_C3H4OSR2 + diglycerides_C5H6O5R2 | cytosol | - | AO090103000036 | -
r1608: Triacylglycerol lipase | diglycerides_C5H6O5R2 + H2O_H2O => 0.471 palmitoyl-[acp]_C16H31OSR + 0.0242 hexadecenoyl-[acp]_C16H29OSR + 0.1535 stearoyl-[acp]_C18H35OSR + 0.5328 oleoyl-[acp]_C18H33OSR + 2.3362 linolenoyl-[acp]_C18H29OSR + 0.1499 octadecatrienoyl-[acp]_C18H29OSR + 1-monoglycerides_C4H7O4R | cytosol | - | AO090120000164 | -
r1269: Acetyl coenzyme A-acyl-carrier-protein transacylase | palmitoyl-[acp]_C16H31OSR + H2O_H2O => acyl-carrier protein_HSR + palmitate_C16H32O2 | cytosol | - | AO090124000084 | -
r1625: Triacylglycerol lipase | acyl-carrier protein_HSR + H2O_H2O + triglycerides_C6H5O6R3 => acyl-[acp]_C3H4OSR2 + diglycerides_C5H6O5R2 | cytosol | - | AO090001000143 | -
r1609: Triacylglycerol lipase | diglycerides_C5H6O5R2 + H2O_H2O => 0.471 palmitoyl-[acp]_C16H31OSR + 0.0242 hexadecenoyl-[acp]_C16H29OSR + 0.1535 stearoyl-[acp]_C18H35OSR + 0.5328 oleoyl-[acp]_C18H33OSR + 2.3362 linolenoyl-[acp]_C18H29OSR + 0.1499 octadecatrienoyl-[acp]_C18H29OSR + 1-monoglycerides_C4H7O4R | cytosol | - | AO090003001432 | -
r1270: Acetyl coenzyme A-acyl-carrier-protein transacylase | palmitoyl-[acp]_C16H31OSR + H2O_H2O => acyl-carrier protein_HSR + palmitate_C16H32O2 | cytosol | - | AO090011000040 | -
r1626: Triacylglycerol lipase | acyl-carrier protein_HSR + H2O_H2O + triglycerides_C6H5O6R3 => acyl-[acp]_C3H4OSR2 + diglycerides_C5H6O5R2 | cytosol | - | AO090701000644 | -
r1610: Triacylglycerol lipase | diglycerides_C5H6O5R2 + H2O_H2O => 0.471 palmitoyl-[acp]_C16H31OSR + 0.0242 hexadecenoyl-[acp]_C16H29OSR + 0.1535 stearoyl-[acp]_C18H35OSR + 0.5328 oleoyl-[acp]_C18H33OSR + 2.3362 linolenoyl-[acp]_C18H29OSR + 0.1499 octadecatrienoyl-[acp]_C18H29OSR + 1-monoglycerides_C4H7O4R | cytosol | - | AO090103000036 | -
r1894: Acyl-[acp] formation | 0.272 palmitoyl-[acp]_C16H31OSR + 0.0051 hexadecenoyl-[acp]_C16H29OSR + 0.0304 stearoyl-[acp]_C18H35OSR + 0.1534 oleoyl-[acp]_C18H33OSR + 0.6673 linolenoyl-[acp]_C18H29OSR + 0.0404 octadecatrienoyl-[acp]_C18H29OSR => acyl-[acp]_C3H4OSR2 | cytosol | - | - | -
r1896: Acyl-[acp] formation (for phospholipids) | 0.5856 palmitoyl-[acp]_C16H31OSR + 0.0144 hexadecenoyl-[acp]_C16H29OSR + 0.0543 stearoyl-[acp]_C18H35OSR + 0.4261 oleoyl-[acp]_C18H33OSR + 1.9754 linolenoyl-[acp]_C18H29OSR + 0.0744 octadecatrienoyl-[acp]_C18H29OSR => acyl-[acp] (for phospholipids) | cytosol | - | - | -
r1498: Glycerol-3-phosphate acyltransferase | acyl-[acp] (for phospholipids) + glycerone phosphate_C3H7O6P => acyl-carrier protein_HSR + acylglycerone phosphates | cytosol | - | AO090003001084 | -
r1627: Triacylglycerol lipase | acyl-carrier protein_HSR + H2O_H2O + triglycerides_C6H5O6R3 => acyl-[acp]_C3H4OSR2 + diglycerides_C5H6O5R2 | cytosol | - | ZY080376 | -
r1611: Triacylglycerol lipase | diglycerides_C5H6O5R2 + H2O_H2O => 0.471 palmitoyl-[acp]_C16H31OSR + 0.0242 hexadecenoyl-[acp]_C16H29OSR + 0.1535 stearoyl-[acp]_C18H35OSR + 0.5328 oleoyl-[acp]_C18H33OSR + 2.3362 linolenoyl-[acp]_C18H29OSR + 0.1499 octadecatrienoyl-[acp]_C18H29OSR + 1-monoglycerides_C4H7O4R | cytosol | - | AO090001000143 | -
r1241: Acetyl coenzyme A-acyl-carrier-protein transacylase | trans-octadec-2-enoyl-[acp]_C18H33OSR + NADPH_C21H30N7O17P3 <=> stearoyl-[acp]_C18H35OSR + NADP(+)_C21H28N7O17P3 | cytosol | - | AO090124000084 | -
r1242: Acetyl coenzyme A-acyl-carrier-protein transacylase | trans-octadec-2-enoyl-[acp]_C18H33OSR + NADPH_C21H30N7O17P3 <=> stearoyl-[acp]_C18H35OSR + NADP(+)_C21H28N7O17P3 | cytosol | - | AO090011000040 | -
r1244: Stearoyl-CoA 9-desaturase | stearoyl-[acp]_C18H35OSR + NADH_C21H29N7O14P2 + oxygen => oleoyl-[acp]_C18H33OSR + 2 H2O_H2O + NAD(+)_C21H27N7O14P2 | cytosol | - | AO090005000456 | -
r1248: Oleate delta-12 desaturase | oleoyl-[acp]_C18H33OSR + NADH_C21H29N7O14P2 + oxygen => linolenoyl-[acp]_C18H29OSR + 2 H2O_H2O + NAD(+)_C21H27N7O14P2 | cytosol | - | AO090001000224 | -
r1250: Stearoyl-CoA 15-desaturase | linolenoyl-[acp]_C18H29OSR + NADH_C21H29N7O14P2 + oxygen => octadecatrienoyl-[acp]_C18H29OSR + 2 H2O_H2O + NAD(+)_C21H27N7O14P2 | cytosol | - | - | -
r1281: Acetyl coenzyme A-acyl-carrier-protein transacylase | octadecatrienoyl-[acp]_C18H29OSR + H2O_H2O => acyl-carrier protein_HSR + octadecatrienoic acid_C18H30O2 | cytosol | - | AO090124000084 | -
r1628: Triacylglycerol lipase | acyl-carrier protein_HSR + H2O_H2O + triglycerides_C6H5O6R3 => acyl-[acp]_C3H4OSR2 + diglycerides_C5H6O5R2 | cytosol | - | ZY111292 | -
r1612: Triacylglycerol lipase | diglycerides_C5H6O5R2 + H2O_H2O => 0.471 palmitoyl-[acp]_C16H31OSR + 0.0242 hexadecenoyl-[acp]_C16H29OSR + 0.1535 stearoyl-[acp]_C18H35OSR + 0.5328 oleoyl-[acp]_C18H33OSR + 2.3362 linolenoyl-[acp]_C18H29OSR + 0.1499 octadecatrienoyl-[acp]_C18H29OSR + 1-monoglycerides_C4H7O4R | cytosol | - | AO090701000644 | -
r1245: Stearoyl-CoA 9-desaturase | stearoyl-[acp]_C18H35OSR + NADH_C21H29N7O14P2 + oxygen => oleoyl-[acp]_C18H33OSR + 2 H2O_H2O + NAD(+)_C21H27N7O14P2 | cytosol | - | AO090102000339 | -
r1249: Oleate delta-12 desaturase | oleoyl-[acp]_C18H33OSR + NADH_C21H29N7O14P2 + oxygen => linolenoyl-[acp]_C18H29OSR + 2 H2O_H2O + NAD(+)_C21H27N7O14P2 | cytosol | - | AO090010000714 | -
r1279: Acetyl coenzyme A-acyl-carrier-protein transacylase | linolenoyl-[acp]_C18H29OSR + H2O_H2O => acyl-carrier protein_HSR + linoleate_C18H32O2 | cytosol | - | AO090124000084 | -
r1629: Triacylglycerol lipase | acyl-carrier protein_HSR + diglycerides_C5H6O5R2 + H2O_H2O => acyl-[acp]_C3H4OSR2 + 1-monoglycerides_C4H7O4R | cytosol | - | AO090011000353 | -
r1460: Acylglycerol lipase | H2O_H2O + 1-monoglycerides_C4H7O4R => 0.272 palmitate_C16H32O2 + 0.0051 hexadecenoate_C16H29O2 + 0.0304 stearate_C18H36O2 + 0.1534 oleic acid_C18H34O2 + 0.5573 linoleate_C18H32O2 + 0.0404 octadecatrienoic acid_C18H30O2 + glycerol_C3H8O3 | cytosol | - | - | -
r1314: Long-chain-fatty-acid-CoA ligase | ATP_C10H16N5O13P3 + palmitate_C16H32O2 + coenzyme A_C21H36N7O16P3S => AMP_C10H14N5O7P + palmitoyl-CoA_C37H66N7O17P3S + H2O_H2O + diphosphate_H4O7P2 | cytosol | - | AO090102000634 | -
r1566: Serine palmitoyltransferase | palmitoyl-CoA_C37H66N7O17P3S + L-serine_C3H7NO3 => CO2_CO2 + coenzyme A_C21H36N7O16P3S + 3-dehydrosphinganine_C18H37NO2 | cytosol | - | AO090009000484 | -
r1284: Long-chain-fatty-acid-CoA ligase | ATP_C10H16N5O13P3 + butyrate_C4H8O2 + coenzyme A_C21H36N7O16P3S => AMP_C10H14N5O7P + butyryl-CoA_C25H42N7O17P3S + H2O_H2O + diphosphate_H4O7P2 | cytosol | - | AO090102000634 | -
r582: L-amino-acid oxidase | L-aspartate_C4H7NO4 + H2O_H2O + oxygen => hydrogen peroxide_H2O2 + NH3_H3N + oxaloacetate_C4H4O5 | cytosol | - | AO090010000640 | -
r583: L-amino-acid oxidase | L-aspartate_C4H7NO4 + H2O_H2O + oxygen => hydrogen peroxide_H2O2 + NH3_H3N + oxaloacetate_C4H4O5 | cytosol | - | AO090010000405 | -
r603: Acetylornithine deacetylase | H2O_H2O + N2-acetyl-L-ornithine_C7H14N2O3 => acetate_C2H4O2 + L-ornithine_C5H12N2O2 | cytosol | - | AO090005001109 | -
r645: Ornithine decarboxylase | L-ornithine_C5H12N2O2 => CO2_CO2 + putrescine_C4H12N2 | cytosol | - | AO090023000771 | -
r593: Spermidine synthase | S-adenosylmethioninamine_C14H23N6O3S + putrescine_C4H12N2 => 5'-S-methyl-5'-thioadenosine_C11H15N5O3S + spermidine_C7H19N3 | cytosol | - | AO090012000528 | -
r594: Spermidine synthase | S-adenosylmethioninamine_C14H23N6O3S + spermidine_C7H19N3 => 5'-S-methyl-5'-thioadenosine_C11H15N5O3S + spermine_C10H26N4 | cytosol | - | AO090012000528 | -
r646: Ornithine decarboxylase | L-ornithine_C5H12N2O2 => CO2_CO2 + putrescine_C4H12N2 | cytosol | - | AO090038000189 | -
r648: Ornithine decarboxylase | L-ornithine_C5H12N2O2 => CO2_CO2 + putrescine_C4H12N2 | cytosol | - | AO090026000380 | -
r604: Acetylornithine deacetylase | H2O_H2O + N2-acetyl-L-ornithine_C7H14N2O3 => acetate_C2H4O2 + L-ornithine_C5H12N2O2 | cytosol | - | AO090005001108 | -
r605: Acetylornithine deacetylase | H2O_H2O + N2-acetyl-L-ornithine_C7H14N2O3 => acetate_C2H4O2 + L-ornithine_C5H12N2O2 | cytosol | - | AO090003000058 | -
r612: Agmatinase | agmatine_C5H14N4 + H2O_H2O => putrescine_C4H12N2 + urea_CH4N2O | cytosol | - | AO090001000694 and AO090120000455 and AO090701000422 | -
r676: Succinate-semialdehyde dehydrogenase | H2O_H2O + NAD(+)_C21H27N7O14P2 + succinate semialdehyde_C4H6O3 => NADH_C21H29N7O14P2 + succinate_C4H6O4 | cytosol | - | AO090009000135 | -
r881: Quinate dehydrogenase | NAD(+)_C21H27N7O14P2 + quinate_C7H11O6 <=> 3-dehydroquinate_C7H10O6 + NADH_C21H29N7O14P2 | cytosol | - | AO090038000263 | -
r879: 3-dehydroquinate synthase | 3-dehydroquinate_C7H10O6 => 3-dehydroshikimate_C7H8O5 | cytosol | - | AO090012000502 | -
r970: NAD-dependent aldehyde dehydrogenase | (R)-lactaldehyde_C3H6O2 + NAD(+)_C21H27N7O14P2 <=> (S)-lactate_C3H6O3 + NADH_C21H29N7O14P2 | cytosol | - | AO090023000467 | -
r972: NAD-dependent aldehyde dehydrogenase | (R)-lactaldehyde_C3H6O2 + NAD(+)_C21H27N7O14P2 <=> (S)-lactate_C3H6O3 + NADH_C21H29N7O14P2 | cytosol | - | AO090009000417 | -
r973: NAD-dependent aldehyde dehydrogenase | (R)-lactaldehyde_C3H6O2 + NAD(+)_C21H27N7O14P2 <=> (S)-lactate_C3H6O3 + NADH_C21H29N7O14P2 | cytosol | - | ZY087055 | -
r1246: Stearoyl-CoA 9-desaturase | stearoyl-[acp]_C18H35OSR + NADH_C21H29N7O14P2 + oxygen => oleoyl-[acp]_C18H33OSR + 2 H2O_H2O + NAD(+)_C21H27N7O14P2 | cytosol | - | AO090026000799 | -
r1277: Acetyl coenzyme A-acyl-carrier-protein transacylase | oleoyl-[acp]_C18H33OSR + H2O_H2O => acyl-carrier protein_HSR + oleic acid_C18H34O2 | cytosol | - | AO090124000084 | -
r1630: Triacylglycerol lipase | acyl-carrier protein_HSR + diglycerides_C5H6O5R2 + H2O_H2O => acyl-[acp]_C3H4OSR2 + 1-monoglycerides_C4H7O4R | cytosol | - | AO090701000542 | -
r1462: Acylglycerol lipase | H2O_H2O + 1-monoglycerides_C4H7O4R => free fatty acids + glycerol_C3H8O3 | cytosol | - | - | -
r1348: Long-chain-fatty-acid-CoA ligase | ATP_C10H16N5O13P3 + coenzyme A_C21H36N7O16P3S + free fatty acids => long-chain acyl-CoAs + AMP_C10H14N5O7P + H2O_H2O + diphosphate_H4O7P2 | cytosol | - | AO090102000633 | -
r1615: Diacylglycerol O-acyltransferase | long-chain acyl-CoAs + diglycerides_C5H6O5R2 => coenzyme A_C21H36N7O16P3S + triglycerides_C6H5O6R3 | cytosol | - | AO090011000863 | -
r1285: Long-chain-fatty-acid-CoA ligase | ATP_C10H16N5O13P3 + butyrate_C4H8O2 + coenzyme A_C21H36N7O16P3S => AMP_C10H14N5O7P + butyryl-CoA_C25H42N7O17P3S + H2O_H2O + diphosphate_H4O7P2 | cytosol | - | AO090011000642 | -
r677: Succinate-semialdehyde dehydrogenase | H2O_H2O + NAD(+)_C21H27N7O14P2 + succinate semialdehyde_C4H6O3 => NADH_C21H29N7O14P2 + succinate_C4H6O4 | cytosol | - | AO090023000754 | -
r1247: Stearoyl-CoA 9-desaturase | stearoyl-[acp]_C18H35OSR + NADH_C21H29N7O14P2 + oxygen => oleoyl-[acp]_C18H33OSR + 2 H2O_H2O + NAD(+)_C21H27N7O14P2 | cytosol | - | AO090103000283 | -
r1278: Acetyl coenzyme A-acyl-carrier-protein transacylase | oleoyl-[acp]_C18H33OSR + H2O_H2O => acyl-carrier protein_HSR + oleic acid_C18H34O2 | cytosol | - | AO090011000040 | -
r1631: Triacylglycerol lipase | acyl-carrier protein_HSR + diglycerides_C5H6O5R2 + H2O_H2O => acyl-[acp]_C3H4OSR2 + 1-monoglycerides_C4H7O4R | cytosol | - | AO090012000766 | -
r1632: Triacylglycerol lipase | acyl-carrier protein_HSR + diglycerides_C5H6O5R2 + H2O_H2O => acyl-[acp]_C3H4OSR2 + 1-monoglycerides_C4H7O4R | cytosol | - | AO090102000588 | -
r1633: Triacylglycerol lipase | acyl-carrier protein_HSR + diglycerides_C5H6O5R2 + H2O_H2O => acyl-[acp]_C3H4OSR2 + 1-monoglycerides_C4H7O4R | cytosol | - | AO090005000837 | -
r1634: Triacylglycerol lipase | acyl-carrier protein_HSR + diglycerides_C5H6O5R2 + H2O_H2O => acyl-[acp]_C3H4OSR2 + 1-monoglycerides_C4H7O4R | cytosol | - | AO090026000395 | -
r1635: Triacylglycerol lipase | acyl-carrier protein_HSR + diglycerides_C5H6O5R2 + H2O_H2O => acyl-[acp]_C3H4OSR2 + 1-monoglycerides_C4H7O4R | cytosol | - | AO090120000164 | -
r1636: Triacylglycerol lipase | acyl-carrier protein_HSR + diglycerides_C5H6O5R2 + H2O_H2O => acyl-[acp]_C3H4OSR2 + 1-monoglycerides_C4H7O4R | cytosol | - | AO090003001432 | -
r1637: Triacylglycerol lipase | acyl-carrier protein_HSR + diglycerides_C5H6O5R2 + H2O_H2O => acyl-[acp]_C3H4OSR2 + 1-monoglycerides_C4H7O4R | cytosol | - | AO090103000036 | -
r1638: Triacylglycerol lipase | acyl-carrier protein_HSR + diglycerides_C5H6O5R2 + H2O_H2O => acyl-[acp]_C3H4OSR2 + 1-monoglycerides_C4H7O4R | cytosol | - | AO090001000143 | -
r1639: Triacylglycerol lipase | acyl-carrier protein_HSR + diglycerides_C5H6O5R2 + H2O_H2O => acyl-[acp]_C3H4OSR2 + 1-monoglycerides_C4H7O4R | cytosol | - | AO090701000644 | -
r1640: Triacylglycerol lipase | acyl-carrier protein_HSR + diglycerides_C5H6O5R2 + H2O_H2O => acyl-[acp]_C3H4OSR2 + 1-monoglycerides_C4H7O4R | cytosol | - | ZY080376 | -
r1641: Triacylglycerol lipase | acyl-carrier protein_HSR + diglycerides_C5H6O5R2 + H2O_H2O => acyl-[acp]_C3H4OSR2 + 1-monoglycerides_C4H7O4R | cytosol | - | ZY111292 | -
r1333: Long-chain-fatty-acid-CoA ligase | ATP_C10H16N5O13P3 + oleic acid_C18H34O2 + coenzyme A_C21H36N7O16P3S => AMP_C10H14N5O7P + oleoyl-CoA_C39H68N7O17P3S + H2O_H2O + diphosphate_H4O7P2 | cytosol | - | AO090102000633 | -
r678: Succinate-semialdehyde dehydrogenase | H2O_H2O + NAD(+)_C21H27N7O14P2 + succinate semialdehyde_C4H6O3 => NADH_C21H29N7O14P2 + succinate_C4H6O4 | cytosol | - | AO090005001383 | -
r1412: NAD-dependent alcohol dehydrogenase | glycerol_C3H8O3 + NAD(+)_C21H27N7O14P2 <=> D-glyceraldehyde_C3H6O3 + NADH_C21H29N7O14P2 | cytosol | - | AO090005000125 | -
r1404: Glycerol dehydrogenase (NADP) | D-glyceraldehyde_C3H6O3 + NADPH_C21H30N7O17P3 => glycerol_C3H8O3 + NADP(+)_C21H28N7O17P3 | cytosol | - | AO090003001045 | -
r1400: Glycerol dehydrogenase | glycerol_C3H8O3 + NAD(+)_C21H27N7O14P2 => glycerone_C3H6O3 + NADH_C21H29N7O14P2 | cytosol | - | AO090005000207 | -
r1406: Glycerol dehydrogenase (NADP) | glycerone_C3H6O3 + NADPH_C21H30N7O17P3 => glycerol_C3H8O3 + NADP(+)_C21H28N7O17P3 | cytosol | - | AO090003001045 | -
r1401: Glycerol dehydrogenase | glycerol_C3H8O3 + NAD(+)_C21H27N7O14P2 => glycerone_C3H6O3 + NADH_C21H29N7O14P2 | cytosol | - | AO090010000381 | -
r1407: D-Arabinose 1-dehydrogenase (NAD(P)) | glycerone_C3H6O3 + NADPH_C21H30N7O17P3 => glycerol_C3H8O3 + NADP(+)_C21H28N7O17P3 | cytosol | - | AO090009000563 | -
r1402: D-Arabinose 1-dehydrogenase (NAD(P)) | glycerol_C3H8O3 + NAD(+)_C21H27N7O14P2 => glycerone_C3H6O3 + NADH_C21H29N7O14P2 | cytosol | - | AO090011000614 | -
r1413: NAD-dependent alcohol dehydrogenase | glycerol_C3H8O3 + NAD(+)_C21H27N7O14P2 <=> D-glyceraldehyde_C3H6O3 + NADH_C21H29N7O14P2 | cytosol | - | AO090012000375 | -
r1405: D-Arabinose 1-dehydrogenase (NAD(P)) | D-glyceraldehyde_C3H6O3 + NADPH_C21H30N7O17P3 => glycerol_C3H8O3 + NADP(+)_C21H28N7O17P3 | cytosol | - | AO090009000563 | -
r1403: Glycerol dehydrogenase | glycerol_C3H8O3 + NAD(+)_C21H27N7O14P2 => glycerone_C3H6O3 + NADH_C21H29N7O14P2 | cytosol | - | AO090038000442 | -
r1414: NAD-dependent alcohol dehydrogenase | glycerol_C3H8O3 + NAD(+)_C21H27N7O14P2 <=> D-glyceraldehyde_C3H6O3 + NADH_C21H29N7O14P2 | cytosol | - | AO090009000634 | -
r1415: NAD-dependent alcohol dehydrogenase | glycerol_C3H8O3 + NAD(+)_C21H27N7O14P2 <=> D-glyceraldehyde_C3H6O3 + NADH_C21H29N7O14P2 | cytosol | - | AO090038000108 | -
r1416: NAD-dependent alcohol dehydrogenase | glycerol_C3H8O3 + NAD(+)_C21H27N7O14P2 <=> D-glyceraldehyde_C3H6O3 + NADH_C21H29N7O14P2 | cytosol | - | AO090003001407 | -
r1417: NADP-dependent alcohol dehydrogenase | glycerol_C3H8O3 + NADP(+)_C21H28N7O17P3 <=> D-glyceraldehyde_C3H6O3 + NADPH_C21H30N7O17P3 | cytosol | - | AO090010000668 | -
r1418: NADP-dependent alcohol dehydrogenase | glycerol_C3H8O3 + NADP(+)_C21H28N7O17P3 <=> D-glyceraldehyde_C3H6O3 + NADPH_C21H30N7O17P3 | cytosol | - | AO090005001358 | -
r1419: NADP-dependent alcohol dehydrogenase | glycerol_C3H8O3 + NADP(+)_C21H28N7O17P3 <=> D-glyceraldehyde_C3H6O3 + NADPH_C21H30N7O17P3 | cytosol | - | AO090023000460 | -
r1420: NADP-dependent alcohol dehydrogenase | glycerol_C3H8O3 + NADP(+)_C21H28N7O17P3 <=> D-glyceraldehyde_C3H6O3 + NADPH_C21H30N7O17P3 | cytosol | - | AO090003000751 | -
r227: Xylose reductase | L-arabinose_C5H10O5 + NADPH_C21H30N7O17P3 => L-arabinitol_C5H12O5 + NADP(+)_C21H28N7O17P3 | cytosol | - | AO090023000264 | -
r1203: 3-oxoacyl-[acyl-carrier-protein] reductase | 3-oxooctanoyl-[acp]_C8H13O2SR + NADPH_C21H30N7O17P3 <=> 3-hydroxyoctanoyl-[acp]_C8H15O2SR + NADP(+)_C21H28N7O17P3 | cytosol | - | AO090023000924 and AO090023000082 and AO090003000520 and AO090005000145 and AO090010000429 and AO090011000370 | -
r1204: Acetyl coenzyme A-acyl-carrier-protein transacylase | 3-hydroxyoctanoyl-[acp]_C8H15O2SR <=> trans-oct-2-enoyl-[acp]_C8H13OSR + H2O_H2O | cytosol | - | AO090124000084 | -
r1205: Acetyl coenzyme A-acyl-carrier-protein transacylase | 3-hydroxyoctanoyl-[acp]_C8H15O2SR <=> trans-oct-2-enoyl-[acp]_C8H13OSR + H2O_H2O | cytosol | - | AO090011000040 | -
r1206: Acetyl coenzyme A-acyl-carrier-protein transacylase | trans-oct-2-enoyl-[acp]_C8H13OSR + NADPH_C21H30N7O17P3 <=> octanoyl-[acp]_C8H15OSR + NADP(+)_C21H28N7O17P3 | cytosol | - | AO090124000084 | -
r1207: Acetyl coenzyme A-acyl-carrier-protein transacylase | trans-oct-2-enoyl-[acp]_C8H13OSR + NADPH_C21H30N7O17P3 <=> octanoyl-[acp]_C8H15OSR + NADP(+)_C21H28N7O17P3 | cytosol | - | AO090011000040 | -
r1209: 3-oxoacyl-[acyl-carrier-protein] synthase I | octanoyl-[acp]_C8H15OSR + malonyl-[acp]_C3H3O3SR => acyl-carrier protein_HSR + 3-oxodecanoyl-[acp]_C10H17O2SR + CO2_CO2 | cytosol | - | AO090001000695 | -
r1210: 3-oxoacyl-[acyl-carrier-protein] reductase | 3-oxodecanoyl-[acp]_C10H17O2SR + NADPH_C21H30N7O17P3 <=> 3-hydroxydecanoyl-[acp]_C10H19O2SR + NADP(+)_C21H28N7O17P3 | cytosol | - | AO090023000924 and AO090023000082 and AO090003000520 and AO090005000145 and AO090010000429 and AO090011000370 | -
r1211: Acetyl coenzyme A-acyl-carrier-protein transacylase | 3-hydroxydecanoyl-[acp]_C10H19O2SR <=> trans-dec-2-enoyl-[acp]_C10H17OSR + H2O_H2O | cytosol | - | AO090124000084 | -
r1212: Acetyl coenzyme A-acyl-carrier-protein transacylase | 3-hydroxydecanoyl-[acp]_C10H19O2SR <=> trans-dec-2-enoyl-[acp]_C10H17OSR + H2O_H2O | cytosol | - | AO090011000040 | -
r1213: Acetyl coenzyme A-acyl-carrier-protein transacylase | trans-dec-2-enoyl-[acp]_C10H17OSR + NADPH_C21H30N7O17P3 <=> decanoyl-[acp]_C10H19OSR + NADP(+)_C21H28N7O17P3 | cytosol | - | AO090124000084 | -
r1214: Acetyl coenzyme A-acyl-carrier-protein transacylase | trans-dec-2-enoyl-[acp]_C10H17OSR + NADPH_C21H30N7O17P3 <=> decanoyl-[acp]_C10H19OSR + NADP(+)_C21H28N7O17P3 | cytosol | - | AO090011000040 | -
r1216: 3-oxoacyl-[acyl-carrier-protein] synthase I | decanoyl-[acp]_C10H19OSR + malonyl-[acp]_C3H3O3SR => acyl-carrier protein_HSR + 3-oxolauroyl-[acp]_C12H21O2SR + CO2_CO2 | cytosol | - | AO090001000695 | -
r1217: 3-oxoacyl-[acyl-carrier-protein] reductase | 3-oxolauroyl-[acp]_C12H21O2SR + NADPH_C21H30N7O17P3 <=> 3-hydroxylauroyl-[acp]_C12H23O2SR + NADP(+)_C21H28N7O17P3 | cytosol | - | AO090023000924 and AO090023000082 and AO090003000520 and AO090005000145 and AO090010000429 and AO090011000370 | -
r1218: Acetyl coenzyme A-acyl-carrier-protein transacylase | 3-hydroxylauroyl-[acp]_C12H23O2SR <=> trans-dodec-2-enoyl-[acp]_C12H21OSR + H2O_H2O | cytosol | - | AO090124000084 | -
r1219: Acetyl coenzyme A-acyl-carrier-protein transacylase | 3-hydroxylauroyl-[acp]_C12H23O2SR <=> trans-dodec-2-enoyl-[acp]_C12H21OSR + H2O_H2O | cytosol | - | AO090011000040 | -
r1220: Acetyl coenzyme A-acyl-carrier-protein transacylase | trans-dodec-2-enoyl-[acp]_C12H21OSR + NADPH_C21H30N7O17P3 <=> lauroyl-[acp]_C12H23OSR + NADP(+)_C21H28N7O17P3 | cytosol | - | AO090124000084 | -
r1221: Acetyl coenzyme A-acyl-carrier-protein transacylase | trans-dodec-2-enoyl-[acp]_C12H21OSR + NADPH_C21H30N7O17P3 <=> lauroyl-[acp]_C12H23OSR + NADP(+)_C21H28N7O17P3 | cytosol | - | AO090011000040 | -
r1223: 3-oxoacyl-[acyl-carrier-protein] synthase I | lauroyl-[acp]_C12H23OSR + malonyl-[acp]_C3H3O3SR => acyl-carrier protein_HSR + 3-oxomyristoyl-[acp]_C14H25O2SR + CO2_CO2 | cytosol | - | AO090001000695 | -
r1224: 3-oxoacyl-[acyl-carrier-protein] reductase | 3-oxomyristoyl-[acp]_C14H25O2SR + NADPH_C21H30N7O17P3 <=> 3-hydroxymyristoyl-[acp]_C14H27O2SR + NADP(+)_C21H28N7O17P3 | cytosol | - | AO090023000924 and AO090023000082 and AO090003000520 and AO090005000145 and AO090010000429 and AO090011000370 | -
r1225: Acetyl coenzyme A-acyl-carrier-protein transacylase | 3-hydroxymyristoyl-[acp]_C14H27O2SR <=> trans-tetradec-2-enoyl-[acp]_C14H25OSR + H2O_H2O | cytosol | - | AO090124000084 | -
r1226: Acetyl coenzyme A-acyl-carrier-protein transacylase | 3-hydroxymyristoyl-[acp]_C14H27O2SR <=> trans-tetradec-2-enoyl-[acp]_C14H25OSR + H2O_H2O | cytosol | - | AO090011000040 | -
r1227: Acetyl coenzyme A-acyl-carrier-protein transacylase | trans-tetradec-2-enoyl-[acp]_C14H25OSR + NADPH_C21H30N7O17P3 <=> myristoyl-[acp]_C14H27OSR + NADP(+)_C21H28N7O17P3 | cytosol | - | AO090124000084 | -
r1228: Acetyl coenzyme A-acyl-carrier-protein transacylase | trans-tetradec-2-enoyl-[acp]_C14H25OSR + NADPH_C21H30N7O17P3 <=> myristoyl-[acp]_C14H27OSR + NADP(+)_C21H28N7O17P3 | cytosol | - | AO090011000040 | -
r1230: 3-oxoacyl-[acyl-carrier-protein] synthase I | myristoyl-[acp]_C14H27OSR + malonyl-[acp]_C3H3O3SR => acyl-carrier protein_HSR + 3-oxopalmitoyl-[acp]_C16H29O2SR + CO2_CO2 | cytosol | - | AO090001000695 | -
r1231: 3-oxoacyl-[acyl-carrier-protein] reductase | 3-oxopalmitoyl-[acp]_C16H29O2SR + NADPH_C21H30N7O17P3 <=> 3-hydroxypalmitoyl-[acp]_C16H31O2SR + NADP(+)_C21H28N7O17P3 | cytosol | - | AO090023000924 and AO090023000082 and AO090003000520 and AO090005000145 and AO090010000429 and AO090011000370 | -
r1232: Acetyl coenzyme A-acyl-carrier-protein transacylase | 3-hydroxypalmitoyl-[acp]_C16H31O2SR <=> trans-hexadec-2-enoyl-[acp]_C16H29OSR + H2O_H2O | cytosol | - | AO090124000084 | -
r1233: Acetyl coenzyme A-acyl-carrier-protein transacylase | 3-hydroxypalmitoyl-[acp]_C16H31O2SR <=> trans-hexadec-2-enoyl-[acp]_C16H29OSR + H2O_H2O | cytosol | - | AO090011000040 | -
r679: Succinate-semialdehyde dehydrogenase | H2O_H2O + NAD(+)_C21H27N7O14P2 + succinate semialdehyde_C4H6O3 => NADH_C21H29N7O14P2 + succinate_C4H6O4 | cytosol | - | AO090020000216 | -
r1425: Glycerol 3-phosphate dehydrogenase | NADH_C21H29N7O14P2 + glycerone phosphate_C3H7O6P => sn-glycerol 3-phosphate_C3H9O6P + NAD(+)_C21H27N7O14P2 | cytosol | - | AO090011000879 | -
r1427: Glycerol 3-phosphatase | sn-glycerol 3-phosphate_C3H9O6P + H2O_H2O => glycerol_C3H8O3 + phosphate_H3O4P | cytosol | - | AO090038000367 | -
r1408: Alcohol oxidase | glycerol_C3H8O3 + oxygen => D-glyceraldehyde_C3H6O3 + hydrogen peroxide_H2O2 | cytosol | - | AO090001000447 | -
r1409: Alcohol oxidase | glycerol_C3H8O3 + oxygen => D-glyceraldehyde_C3H6O3 + hydrogen peroxide_H2O2 | cytosol | - | AO090001000230 | -
r1410: Alcohol oxidase | glycerol_C3H8O3 + oxygen => glycerone_C3H6O3 + hydrogen peroxide_H2O2 | cytosol | - | AO090001000447 | -
r1411: Alcohol oxidase | glycerol_C3H8O3 + oxygen => glycerone_C3H6O3 + hydrogen peroxide_H2O2 | cytosol | - | AO090001000230 | -
r1421: Glycerol kinase | ATP_C10H16N5O13P3 + glycerol_C3H8O3 => ADP_C10H15N5O10P2 + sn-glycerol 3-phosphate_C3H9O6P | cytosol | - | AO090003001067 | -
r1422: Glycerol kinase | ATP_C10H16N5O13P3 + glycerol_C3H8O3 => ADP_C10H15N5O10P2 + sn-glycerol 3-phosphate_C3H9O6P | cytosol | - | AO090001000509 | -
r304: Sorbitol dehydrogenase | NAD(+)_C21H27N7O14P2 + D-sorbitol_C6H14O6 => D-fructose_C6H12O6 + NADH_C21H29N7O14P2 | cytosol | - | AO090038000631 | -
r1426: Glycerol 3-phosphate dehydrogenase | NADH_C21H29N7O14P2 + glycerone phosphate_C3H7O6P => sn-glycerol 3-phosphate_C3H9O6P + NAD(+)_C21H27N7O14P2 | cytosol | - | AO090005000883 | -
r305: Sorbitol dehydrogenase | NAD(+)_C21H27N7O14P2 + D-sorbitol_C6H14O6 => D-fructose_C6H12O6 + NADH_C21H29N7O14P2 | cytosol | - | AO090020000647 | -
r1491: Sterol delta 5,6-desaturase | 5alpha-cholest-7-en-3beta-ol_C27H46O + NADH_C21H29N7O14P2 + oxygen => cholesta-5,7-dien-3beta-ol_C27H44O + H2O_H2O + NAD(+)_C21H27N7O14P2 | cytosol | - | AO090005001107 | -
r1494: 7-dehydrocholesterol reductase | cholesta-5,7-dien-3beta-ol_C27H44O + NADPH_C21H30N7O17P3 => cholesterol_C27H46O + NADP(+)_C21H28N7O17P3 | cytosol | - | AO090003000792 | -
r1495: Sterol o-acyltransferase | acyl CoAs + cholesterol_C27H46O => cholesterol esters_C28H45O2R + coenzyme A_C21H36N7O16P3S | cytosol | - | AO090009000480 | -
r1286: Long-chain-fatty-acid-CoA ligase | ATP_C10H16N5O13P3 + butyrate_C4H8O2 + coenzyme A_C21H36N7O16P3S => AMP_C10H14N5O7P + butyryl-CoA_C25H42N7O17P3S + H2O_H2O + diphosphate_H4O7P2 | cytosol | - | AO090023000529 | -
r741: Copper amine oxidase | aminoacetone_C3H7NO + H2O_H2O + oxygen => hydrogen peroxide_H2O2 + methylglyoxal_C3H4O2 + NH3_H3N | cytosol | - | AO090103000401 | -
r742: Copper amine oxidase | aminoacetone_C3H7NO + H2O_H2O + oxygen => hydrogen peroxide_H2O2 + methylglyoxal_C3H4O2 + NH3_H3N | cytosol | - | AO090003000356 | -
r743: Copper amine oxidase | aminoacetone_C3H7NO + H2O_H2O + oxygen => hydrogen peroxide_H2O2 + methylglyoxal_C3H4O2 + NH3_H3N | cytosol | - | AO090005000103 | -
r744: Copper amine oxidase | aminoacetone_C3H7NO + H2O_H2O + oxygen => hydrogen peroxide_H2O2 + methylglyoxal_C3H4O2 + NH3_H3N | cytosol | - | AO090701000307 | -
r745: Copper amine oxidase | aminoacetone_C3H7NO + H2O_H2O + oxygen => hydrogen peroxide_H2O2 + methylglyoxal_C3H4O2 + NH3_H3N | cytosol | - | AO090138000079 | -
r746: Copper amine oxidase | aminoacetone_C3H7NO + H2O_H2O + oxygen => hydrogen peroxide_H2O2 + methylglyoxal_C3H4O2 + NH3_H3N | cytosol | - | AO090701000490 | -
r747: Copper amine oxidase | aminoacetone_C3H7NO + H2O_H2O + oxygen => hydrogen peroxide_H2O2 + methylglyoxal_C3H4O2 + NH3_H3N | cytosol | - | AO090011000229 | -
r749: Betaine aldehyde dehydrogenase | betaine aldehyde_C5H12NO + H2O_H2O + NAD(+)_C21H27N7O14P2 => glycine betaine_C5H11NO2 + NADH_C21H29N7O14P2 | cytosol | - | AO090103000021 | -
r1492: Sterol delta 5,6-desaturase | 5alpha-cholest-7-en-3beta-ol_C27H46O + NADH_C21H29N7O14P2 + oxygen => cholesta-5,7-dien-3beta-ol_C27H44O + H2O_H2O + NAD(+)_C21H27N7O14P2 | cytosol | - | AO090103000138 | -
r750: Betaine aldehyde dehydrogenase | betaine aldehyde_C5H12NO + H2O_H2O + NAD(+)_C21H27N7O14P2 => glycine betaine_C5H11NO2 + NADH_C21H29N7O14P2 | cytosol | - | AO090701000172 | -
r1493: Sterol delta 5,6-desaturase | 5alpha-cholest-7-en-3beta-ol_C27H46O + NADH_C21H29N7O14P2 + oxygen => cholesta-5,7-dien-3beta-ol_C27H44O + H2O_H2O + NAD(+)_C21H27N7O14P2 | cytosol | - | AO090701000022 | -
r753: Sarcosine oxidase | H2O_H2O + oxygen + sarcosine_C3H7NO2 => formaldehyde_CH2O + glycine_C2H5NO2 + hydrogen peroxide_H2O2 | cytosol | - | AO090038000193 and AO090003000547 | -
r759: Glycyl-tRNA synthetase | ATP_C10H16N5O13P3 + glycine_C2H5NO2 + transfer RNA => AMP_C10H14N5O7P + glycyl-tRNA(Gly) + diphosphate_H4O7P2 | cytosol | - | AO090009000672 | -
r994: Glutathione synthetase | ATP_C10H16N5O13P3 + gamma-L-glutamyl-L-cysteine_C8H14N2O5S + glycine_C2H5NO2 => ADP_C10H15N5O10P2 + phosphate_H3O4P + glutathione_C10H17N3O6S | cytosol | - | AO090701000193 | -
r998: Gamma-glutamyltranspeptidase | L-alanine_C3H7NO2 + glutathione_C10H17N3O6S => L-gamma-glutamyl-L-alanine_C8H14N2O5 + L-cysteinylglycine_C5H10N2O3S | cytosol | - | AO090023000537 | -
r999: Gamma-glutamyltranspeptidase | L-alanine_C3H7NO2 + glutathione_C10H17N3O6S => L-gamma-glutamyl-L-alanine_C8H14N2O5 + L-cysteinylglycine_C5H10N2O3S | cytosol | - | AO090113000029 | -
r1008: Glutathione S-transferase | glutathione_C10H17N3O6S + RX => HX + oxidized glutathione_C20H32N6O12S2 | cytosol | - | AO090003000631 | -